A KEGG organism pathway
Organism: Marinomonas sp. THO17 (Prokaryotes > Bacteria > other Gammaproteobacteria > Marinomonas)
Genes are placed on KEGG's reference pathway by orthology. The organism may not use every step.
Only part of this genome's gene assignments is listed here.

[Reaction sequence 1 (genes listed for only part of it)]
1) 2-Oxoglutarate + Enzyme N6-(lipoyl)lysine => [Dihydrolipoyllysine-residue succinyltransferase] S-succinyldihydrolipoyllysine. Reaction R00621 then R03316 or R01700.
2) [Dihydrolipoyllysine-residue succinyltransferase] S-succinyldihydrolipoyllysine <=> Succinyl-CoA + Enzyme N6-(dihydrolipoyl)lysine. Succinyl-CoA + Enzyme N6-(dihydrolipoyl)lysine <=> CoA + [Dihydrolipoyllysine-residue succinyltransferase] S-succinyldihydrolipoyllysine (R02570, EC 2.3.1.61). Catalysed by 2-oxoglutarate dehydrogenase E2 component (dihydrolipoamide succinyltransferase): odhB (THO17_09660).
3) Enzyme N6-(dihydrolipoyl)lysine <=> Enzyme N6-(lipoyl)lysine. Enzyme N6-(dihydrolipoyl)lysine + NAD+ <=> Enzyme N6-(lipoyl)lysine + NADH + H+ (R07618, EC 1.8.1.4). Catalysed by dihydrolipoyl dehydrogenase: lpdA_1 (THO17_09650), lpdA_2 (THO17_22530).
4) Succinyl-CoA <=> Succinate. ATP + Succinate + CoA <=> ADP + Orthophosphate + Succinyl-CoA (R00405, EC 6.2.1.5). Catalysed by succinyl-CoA synthetase alpha subunit: sucD (THO17_09630); succinyl-CoA synthetase beta subunit: sucC (THO17_09640).
5) Succinate <=> Fumarate. Quinone + Succinate <=> Hydroquinone + Fumarate (R02164, EC 1.3.5.1). Catalysed by succinate dehydrogenase flavoprotein subunit: sdhA (THO17_09690); succinate dehydrogenase iron-sulfur subunit: THO17_09680; succinate dehydrogenase cytochrome b subunit: sdhC_1 (THO17_04630), sdhC_2 (THO17_09710); succinate dehydrogenase membrane anchor subunit: THO17_04640.
6) Fumarate <=> (S)-Malate. (S)-Malate <=> Fumarate + H2O (R01082, EC 4.2.1.2). Catalysed by fumarate hydratase, class II: fumC (THO17_28650).
7) (S)-Malate => Oxaloacetate. Reaction R00342 or R00361.

[Reaction sequence 2]
1) Pyruvate + Thiamin diphosphate => 2-(alpha-Hydroxyethyl)thiamine diphosphate. Pyruvate + Thiamin diphosphate <=> 2-(alpha-Hydroxyethyl)thiamine diphosphate + CO2 (R00014, EC 1.2.4.1). Catalysed by pyruvate dehydrogenase E1 component: aceE (THO17_02620).
2) 2-(alpha-Hydroxyethyl)thiamine diphosphate + Enzyme N6-(lipoyl)lysine <=> [Dihydrolipoyllysine-residue acetyltransferase] S-acetyldihydrolipoyllysine + Thiamin diphosphate (R03270, EC 1.2.4.1). Catalysed by pyruvate dehydrogenase E1 component: aceE.
3) [Dihydrolipoyllysine-residue acetyltransferase] S-acetyldihydrolipoyllysine <=> Acetyl-CoA + Enzyme N6-(dihydrolipoyl)lysine. Acetyl-CoA + Enzyme N6-(dihydrolipoyl)lysine <=> CoA + [Dihydrolipoyllysine-residue acetyltransferase] S-acetyldihydrolipoyllysine (R02569, EC 2.3.1.12). Catalysed by pyruvate dehydrogenase E2 component (dihydrolipoyllysine-residue acetyltransferase): aceF (THO17_02630).
Alternative to steps 1-3: Pyruvate => Acetyl-CoA. Pyruvate + CoA + NAD+ <=> Acetyl-CoA + CO2 + NADH + H+ (R00209, EC 1.2.1.104). Catalysed by pyruvate dehydrogenase E1 component: aceE; dihydrolipoyl dehydrogenase: lpdA_1, lpdA_2; pyruvate dehydrogenase E2 component (dihydrolipoyllysine-residue acetyltransferase): aceF.
4) Enzyme N6-(dihydrolipoyl)lysine <=> Enzyme N6-(lipoyl)lysine. Reaction R07618 (lpdA_1, lpdA_2), as in step 3 of reaction sequence 1.

[Reaction sequence 3 (genes listed for only part of it)]
1) Oxaloacetate + Acetyl-CoA <=> Citrate. Citrate + CoA <=> Acetyl-CoA + H2O + Oxaloacetate (R00351, EC 2.3.3.1, 2.3.3.5). Catalysed by citrate synthase: gltA (THO17_09720); 2-methylcitrate synthase: prpC (THO17_29180).
2) Citrate <=> Isocitrate. Reaction R01325 then R01900 or R01324.
3) Isocitrate => 2-Oxoglutarate. Isocitrate + NADP+ <=> Oxalosuccinate + NADPH + H+ (R01899, EC 1.1.1.42). Catalysed by isocitrate dehydrogenase: THO17_12940. Then: Oxalosuccinate <=> 2-Oxoglutarate + CO2 (R00268, EC 1.1.1.42). Catalysed by isocitrate dehydrogenase: THO17_12940. Alternatively: Isocitrate + NADP+ <=> 2-Oxoglutarate + CO2 + NADPH + H+ (R00267, EC 1.1.1.42). Catalysed by isocitrate dehydrogenase: THO17_12940.

Name of this pathway: Citrate cycle (TCA cycle) - Marinomonas sp. THO17
KEGG pathway math00020
Class: Metabolism > Carbohydrate metabolism

[Modules complete in this genome]
Citrate cycle, first carbon oxidation, oxaloacetate => 2-oxoglutarate (M00010)
Citrate cycle, second carbon oxidation, 2-oxoglutarate => oxaloacetate (M00011)
Gluconeogenesis, oxaloacetate => fructose-6P (M00003)
Pyruvate oxidation, pyruvate => acetyl-CoA (M00307)
Methylcitrate cycle (M00982)
